AGORA2 Yersinia enterocolitica IP2222: genome-scale metabolic model of Yersinia enterocolitica IP2222 (version 2.01)
AGORA2 reconstructs the metabolism of human-associated microbes: drafts from KBase/ModelSEED refined with the DEMETER pipeline (Heinken et al. 2023, PMID 36658342).

The model has 2081 reactions, 1944 metabolites and 1274 genes. Metabolites by compartment: cytosol 1626, extracellular space 159, periplasm 159.

Subsystems (reactions, genes):
- Transport, periplasmatic: 331, 0
- Glycerophospholipid metabolism: 196, 74
- Exchange/demand reaction: 167, 106
- Fatty acid synthesis: 136, 18
- Nucleotide interconversion: 76, 71
- Arginine and proline metabolism: 44, 77
- Xenobiotics metabolism: 41, 37
- Glycolysis/gluconeogenesis: 37, 75
- Valine, leucine, and isoleucine metabolism: 35, 40
- Methionine and cysteine metabolism: 35, 40
- Cell wall biosynthesis: 35, 36
- Pyruvate metabolism: 31, 57
- Pentose phosphate pathway: 30, 54
- Vitamin B12 metabolism: 30, 29
- Lipopolysaccharide biosynthesis: 30, 25
- Folate metabolism: 28, 36
- Pentose and glucuronate interconversions: 27, 50
- Reactions with no subsystem: 27, 17
- Fructose and mannose metabolism: 24, 49
- Glycine, serine, alanine, and threonine metabolism: 24, 52
- Flavonoid, isoflavonoid, and polyphenol metabolism: 23, 20
- Pyrimidine synthesis: 23, 30
- Ubiquinone and other terpenoid-quinone biosynthesis: 22, 18
- Starch and sucrose metabolism: 22, 24
- Citric acid cycle: 21, 37
- NAD metabolism: 21, 29
- Histidine metabolism: 21, 34
- Aminosugar metabolism: 19, 37
- Terpenoid backbone biosynthesis: 19, 19
- Pyrimidine catabolism: 18, 22
- Fatty acid oxidation: 18, 18
- Peptide metabolism: 18, 8
- Lysine metabolism: 17, 21
- Tryptophan metabolism: 17, 20
- Inositol phosphate metabolism: 16, 18
- Miscellaneous: 16, 33
- Phenylalanine metabolism: 16, 30
- Purine catabolism: 15, 20
- Vitamin B6 metabolism: 14, 17
- Alanine and aspartate metabolism: 14, 26
- CoA synthesis: 13, 22
- Vitamin B2 metabolism: 13, 14
- Purine synthesis: 13, 20
- Propanoate metabolism: 12, 30
- Glutathione metabolism: 12, 22
- Galactose metabolism: 12, 21
- Urea cycle: 10, 29
- Thiamine metabolism: 10, 17
- Glyoxylate and dicarboxylate metabolism: 10, 17
- Sulfur metabolism: 9, 16
- Sphingolipid metabolism: 9, 11
- Biotin metabolism: 9, 14
- Heme synthesis: 9, 11
- Glutamate metabolism: 9, 21
- Tyrosine metabolism: 8, 19
- Drug metabolism: 8, 1
- Butanoate metabolism: 7, 8
- Beta-alanine metabolism: 7, 18
- N-glycan degradation: 7, 9
- Ascorbate and aldarate metabolism: 6, 10
- Aminobenzoate degradation: 6, 11
- Nucleotide sugar metabolism: 6, 11
- O-glycan degradation: 6, 6
- Methane metabolism: 5, 4
- Cholesterol metabolism: 5, 8
- Unassigned: 5, 7
- Toluene degradation: 4, 4
- Nucleotide salvage pathway: 4, 6
- Phenylpropanoid biosynthesis: 4, 2
- Geraniol degradation: 4, 9
- Nitrogen metabolism: 4, 4
- Vitamin A metabolism: 4, 7
- Selenoamino acid metabolism: 4, 8
- Benzoate degradation: 3, 3
- Zeatin biosynthesis: 3, 4
- Xylene degradation: 3, 2
- Plant polysaccharide degradation: 3, 3
- Steroid metabolism: 3, 5
- Squalene and cholesterol synthesis: 3, 6
- Primary amine metabolism: 3, 2
- Bile acid metabolism: 3, 2
- Fatty acid biosynthesis: 3, 2
- Taurine and hypotaurine metabolism: 3, 5
- Others: 3, 4
- ROS detoxification: 3, 7
- Atrazine degradation: 2, 2
- Nicotine degradation: 2, 2
- Diterpenoid biosynthesis: 2, 1
- tRNA Charging: 2, 3
- Naphthalene degradation: 2, 2
- Histone phosphorylation: 2, 6
- Limonene and pinene degradation: 2, 3
- CoA catabolism: 2, 3
- Isoquinoline alkaloid biosynthesis: 2, 2
- Carbon fixation pathways in prokaryotes: 1, 5
- Glycine, serine and threonine metabolism: 1, 1
- Ether lipid metabolism: 1, 1
- Transport, extracellular: 1, 0
- C5-branched dibasic acid metabolism: 1, 2
- Diphthamide synthesis: 1, 1
- Tetrahydrobiopterin metabolism: 1, 1
- Inorganic ion metabolism: 1, 1
- Glycosphingolipid metabolism: 1, 1
- Arachidonic acid metabolism: 1, 2
- Biosynthesis of siderophore group nonribosomal peptides: 1, 3
- D-Arginine and D-ornithine metabolism: 1, 2
- Oxalate metabolism: 1, 2
- Cyanoamino acid metabolism: 1, 4
- Oxidative phosphorylation: 1, 3
- Lipoate metabolism: 1, 1
- Phosphatidylinositol phosphate metabolism: 1, 1
- Carbon fixation in photosynthetic organisms: 1, 2
- Bile acid synthesis: 1, 4